One subsystem of AGORA2 Lactobacillus gasseri CECT 5714, a genome-scale metabolic model of Lactobacillus gasseri CECT 5714, version 2.01: 11 reactions and 17 genes.
Reactions are grouped by the subsystem they have in other AGORA2 strains.

reaction | equation | compartment | EC | gene rule | PMID
ATP synthase (four protons for one ATP) | ADP [cytoplasm] + 4 proton [extracellular] + hydrogenphosphate [cytoplasm] -> ATP [cytoplasm] + Water [cytoplasm] + 3 proton [cytoplasm] | several | 3.6.3.14 | A131_RS07660 and unknown genes and A131_RS07655 and A131_RS07650 and (WP_003647073.1 or A131_RS07640) and unknown gene and A131_RS07645 and unknown gene | -
cytochrome oxidase bd (ubiquinol-8: 2 protons) | 2 proton [cytoplasm] + 0.5 O2 [cytoplasm] + Ubiquinol-8 [cytoplasm] -> Water [cytoplasm] + 2 proton [extracellular] + Ubiquinone-8 [cytoplasm] | several | 1.10.3.14 | (A131_RS08655 and (A131_RS08660 or WP_003653156.1)) or unknown genes and A131_RS08645 and unknown gene and A131_RS08650) | -
Fe2 NAD oxidoreductase | 2 Fe2+ + proton + Nicotinamide adenine dinucleotide <-> 2 Fe3+ + Nicotinamide adenine dinucleotide - reduced | cytoplasm | - | A131_RS02730 or A131_RS00960 | -
flavin reductase (NAD) | proton + Nicotinamide adenine dinucleotide - reduced + Riboflavin -> Nicotinamide adenine dinucleotide + Reduced riboflavin | cytoplasm | 1.5.1.36, 1.5.1.41 | A131_RS02080 | -
ferredoxin oxidoreductase | Reduced ferredoxin + Nicotinamide adenine dinucleotide phosphate <-> Oxidized ferredoxin + proton + Nicotinamide adenine dinucleotide phosphate - reduced | cytoplasm | 1.18.1.2 | WP_011678783.1 | -
hydrogenase (ubiquinone-8: 2 protons) | Hydrogen [cytoplasm] + 2 proton [cytoplasm] + Ubiquinone-8 [cytoplasm] -> 2 proton [extracellular] + Ubiquinol-8 [cytoplasm] | several | 1.12.99.6 | unknown genes and (A131_RS08660 or WP_003653156.1) and unknown genes | -
NADH dehydrogenase (ubiquinone-8 ) | proton + Nicotinamide adenine dinucleotide - reduced + Ubiquinone-8 -> Nicotinamide adenine dinucleotide + Ubiquinol-8 | cytoplasm | 1.6.5.3 | A131_RS00240 | -
NADH dehydrogenase (demethylmenaquinone-8 & 0 protons) | 2-Demethylmenaquinone 8 + proton + Nicotinamide adenine dinucleotide - reduced -> 2-Demethylmenaquinol 8 + Nicotinamide adenine dinucleotide | cytoplasm | 1.6.5.3 | A131_RS00240 | -
sn-glycerol 3-phosphate:quinone oxidoreductase | Glycerol 3-phosphate + Chinone <-> Dihydroxyacetone phosphate + Hydroquinone | cytoplasm | - | WP_003646997.1 | -
cytochrome oxidase bd (menaquinol-8: 2 protons) | 2 proton [cytoplasm] + Menaquinol 8 [cytoplasm] + 0.5 O2 [cytoplasm] -> Water [cytoplasm] + 2 proton [extracellular] + Menaquinone 8 [cytoplasm] | several | 1.10.3.12 | WP_003653156.1 or A131_RS08660 or A131_RS08655 | -
NADH dehydrogenase (menaquinone-8 & 0 protons) | proton + Menaquinone 8 + Nicotinamide adenine dinucleotide - reduced -> Menaquinol 8 + Nicotinamide adenine dinucleotide | cytoplasm | 1.6.5.3 | A131_RS00240 | -

Genes: A131_RS07660, A131_RS07655, A131_RS07650, WP_003647073.1, A131_RS07640, A131_RS07645, A131_RS08655, A131_RS08660, WP_003653156.1, A131_RS08645, A131_RS08650, A131_RS02730, A131_RS00960, A131_RS02080, WP_011678783.1, A131_RS00240, WP_003646997.1

Subsystem: Respiration